One subsystem of SRR9274671.asm1 (Gibbons-Lab/2021_microbiome_course_data), a genome-scale metabolic model of an organism or community that the file does not name: 14 reactions and 14 genes.
The model file names no subsystems; reactions are grouped by the subsystem or pathway that their identifiers have in BiGG, VMH, KEGG or MetaCyc, so a group may be only a fragment of its pathway.

reaction | equation | compartment | EC | gene rule | PMID
Adenylate kinase (Inorganic triphosphate) | AMP + Inorganic triphosphate <=> ADP + Diphosphate | cytosol | 2.7.4.3 | k141_4_29 | -
Adenylate kinase (Inorganic triphosphate) | AMP + Inorganic triphosphate <=> ADP + Diphosphate | cytosol | - | k141_4_29 | -
ADPribose diphosphatase | ADPribose + H2O => AMP + Alpha-D-Ribose 5-phosphate + 2 H+ | cytosol | - | k141_44_26 | -
NCAIR synthetase and NCAIR mutase | 5-amino-1-(5-phospho-D-ribosyl)imidazole + ATP + Bicarbonate => 5-amino-1-(5-phospho-D-ribosyl)imidazole-4-carboxylate + ADP + H+ + Phosphate | cytosol | - | k141_44_170 and k141_44_171 | -
Aspartate carbamoyltransferase | L-Aspartate + Carbamoyl phosphate => N-Carbamoyl-L-aspartate + H+ + Phosphate | cytosol | - | k141_28_185 | -
ATP pyridoxal 5'-phosphotransferase | ATP + Pyridoxamine => ADP + Pyridoxamine 5'-phosphate + H+ | cytosol | - | k141_64_78 | -
CTP synthase  NH3 | ATP + Ammonium + UTP => ADP + CTP + 2 H+ + Phosphate | cytosol | 6.3.4.2 | k141_58_61 | -
Cytidylate kinase (dCMP,dGTP) | Cytidine + DGTP <=> CMP + DGDP + H+ | cytosol | - | - | -
Dihydoorotic acid dehydrogenase NAD | (S)-Dihydroorotate + Nicotinamide adenine dinucleotide => H+ + Nicotinamide adenine dinucleotide - reduced + Orotate | cytosol | - | k141_28_180 and k141_28_181 | -
Glutamyl-tRNA synthetase | ATP + L-Glutamate + TRNA (Glu) => AMP + L-Glutamyl-tRNA(Glu) + Diphosphate | cytosol | - | k141_32_36 | -
5-Methylcytosine aminohydrolase | 5-Methylcytosine + H2O + H+ => Ammonium + Thymine | cytosol | 3.5.4.1 | k141_15_25 or k141_35_170 | -
NAD kinase dTTP | DTTP + Nicotinamide adenine dinucleotide <=> DTDP + Nicotinamide adenine dinucleotide phosphate + H+ | cytosol | - | k141_44_84 | -
Purine-nucleoside phosphorylase (Xanthosine) | Phosphate + Xanthosine <=> Alpha-D-Ribose 1-phosphate + Xanthine | cytosol | - | - | -
ITP cytidine 5'-phosphotransferase | Cytidine + ITP => CMP + IDP + H+ | cytosol | - | k141_28_102 | -

Subsystem: Nucleotide Metabolism